AGORA 1.03 Actinomyces naeslundii str. Howell 279: Phenylalanine metabolism
Organism: Actinomyces naeslundii str. Howell 279
9 reactions and 9 genes.

1. chorismate synthase (CHORS), EC 4.2.3.5
   5-O-(1-Carboxyvinyl)-3-phosphoshikimate → chorismate + phosphate  (cytosol)
   Genes: g.24325.CDS.1810

2. 3-deoxy-D-arabino-heptulosonate 7-phosphate synthetase (DDPA), EC 2.5.1.54
   D-Erythrose 4-phosphate + H2O + Phosphoenolpyruvate → 2-Dehydro-3-deoxy-D-arabino-heptonate 7-phosphate + phosphate  (cytosol)
   Genes: unknown genes and g.24325.CDS.448

3. 3-dehydroquinate synthase (DHQS), EC 4.2.3.4
   2-Dehydro-3-deoxy-D-arabino-heptonate 7-phosphate → 3-Dehydroquinate + phosphate  (cytosol)
   Genes: g.24325.CDS.1175

4. 3-dehydroquinate dehydratase, irreversible (DHQTi), EC 4.2.1.10
   3-Dehydroquinate → 3-Dehydroshikimate + H2O  (cytosol)
   Genes: g.24325.CDS.1485

5. shikimate dehydrogenase (SHK3Dr), EC 1.1.1.25, 1.1.1.282
   3-Dehydroshikimate + H+ + NADPH ⇌ NADP+ + Shikimate  (cytosol)
   Genes: g.24325.CDS.1457

6. shikimate kinase (SHKK), EC 2.7.1.71
   ATP + Shikimate → ADP + H+ + Shikimate 5-phosphate  (cytosol)
   Genes: g.24325.CDS.1890 or g.24325.CDS.1175

7. L-arogenate:2-oxoglutarate aminotransferase (LARGNAT)
   L-Arogenate + Oxaloacetate ⇌ L-aspartate(1-) + Prephenate  (cytosol)
   Genes: g.24325.CDS.1961

8. prephenate dehydratase (PPNDH), EC 4.2.1.51, 4.2.1.91
   H+ + Prephenate → CO2 + H2O + keto-phenylpyruvate  (cytosol)
   Genes: g.24325.CDS.1083

9. Phenylalanine Transaminase (PHETA1), EC 2.6.1.1, 2.6.1.5, 2.6.1.57
   2-Oxoglutarate + L-phenylalanine ⇌ L-glutamate(1-) + keto-phenylpyruvate  (cytosol)
   Genes: g.24325.CDS.1961 and g.24325.CDS.2156